AGORA2 Enterococcus faecalis 7430275 3: Squalene and cholesterol synthesis
Organism: Enterococcus faecalis 7430275 3
5 reactions and 5 genes.

1. Hydroxymethylglutaryl CoA synthase, EC 2.3.3.10
   CoA + H+ + Hydroxymethylglutaryl-CoA ⇌ Acetoacetyl-CoA + Acetyl-CoA + H2O  (cytosol)
   Genes: QA5_RS09185

2. Mevalonate Kinase (ATP) Cytosol
   ATP + (R)-mevalonate → (R)-5-phosphonatomevalonate(3-) + ADP + H+  (cytosol)
   Genes: QA5_RS11625

3. Phosphomevalonate Kinase, Cytosol
   (R)-5-phosphonatomevalonate(3-) + ATP → (R)-5-Diphosphomevalonate + ADP  (cytosol)
   Genes: QA5_RS11635

4. Diphosphomevalonate Decarboxylase, Cytosol
   (R)-5-Diphosphomevalonate + ATP → ADP + CO2 + Isopentenyl diphosphate + phosphate  (cytosol)
   Genes: QA5_RS11630

5. Isopentenyl-Diphosphate D-Isomerase, EC 5.3.3.2
   Isopentenyl diphosphate ⇌ Dimethylallyl diphosphate  (cytosol)
   Genes: QA5_RS11640

Genes: QA5_RS11630, QA5_RS09185, QA5_RS11640, QA5_RS11625, QA5_RS11635